AGORA2 Bifidobacterium breve 2L: Tyrosine metabolism
Organism: Bifidobacterium breve 2L
3 reactions and 9 genes.

1. Arogenate dehydrogenase (NAD+) (L_AROND), EC 1.3.1.43
   L-Arogenate + NAD+ <-> CO2 + NADH + L-tyrosine  (cytosol)
   Genes: B2L_RS00400
   MetaNetX MNXR7251

2. Arogenate dehydrogenase (NADP+) (L_ARONR), EC 1.3.1.78
   L-Arogenate + NADP+ <-> CO2 + NADPH + L-tyrosine  (cytosol)
   Genes: B2L_RS00400
   MetaNetX MNXR8606

3. Tyrosine Transaminase (TYRTA), EC 2.6.1.1, 2.6.1.5, 2.6.1.57, 2.6.1.9
   2-Oxoglutarate + L-tyrosine <-> 3-(4-hydroxyphenyl)pyruvate + L-glutamate  (cytosol)
   Genes: (B2L_RS02865 or B2L_RS03880 or B2L_RS04060 or B2L_RS06775 or B2L_RS08105 or B2L_RS0109085 or B2L_RS06310) or B2L_RS02865 or (unknown gene and B2L_RS00040)
   KEGG R00734; MetaNetX MNXR105000

Genes: B2L_RS00400, B2L_RS02865, B2L_RS03880, B2L_RS04060, B2L_RS06775, B2L_RS08105, B2L_RS0109085, B2L_RS06310, B2L_RS00040